One subsystem of AGORA2 Blautia nov ERR1022424, a genome-scale metabolic model of Blautia nov ERR1022424, version 2.01: 6 reactions.

1. CODH/Acetyl-CoA synthase (Wood-Ljundahl), EC 2.3.1.169
   CO2 + CoA + Reduced ferredoxin + Methylcorrinoid iron sulfur protein => Acetyl-CoA + Corrinoid Iron sulfur protein + Oxidized ferredoxin + H2O + H+  (cytosol)

2. Methyltetrahydrofolate:corrinoid/iron-sulfur protein methyltransferase (MeTr), EC 2.1.1.258
   5-Methyltetrahydrofolate + Corrinoid Iron sulfur protein <=> Methylcorrinoid iron sulfur protein + 5,6,7,8-Tetrahydrofolate  (cytosol)

3. Formate Dehydrogenase(Ferredoxin dependent)
   CO2 + Reduced ferredoxin <=> Oxidized ferredoxin + Formate + H+  (cytosol)

4. Ferredoxin NADPH linked hydrogenase
   Reduced ferredoxin + H+ + NADPH <=> Oxidized ferredoxin + 2 Hydrogen + NADP+  (cytosol)

5. Ferredoxin NADH linked hydrogenase
   Reduced ferredoxin + H+ + NADH <=> Oxidized ferredoxin + 2 Hydrogen + NAD+  (cytosol)

6. 5,10-methylenetetrahydrofolate reductase (Ferredoxin) Electron bifurcating, EC 1.5.7.1
   Oxidized ferredoxin + 3 H+ + 5,10-Methylenetetrahydrofolate + 2 NADH <=> 5-Methyltetrahydrofolate + Reduced ferredoxin + 2 NAD+  (cytosol)

Subsystem: Wood-Ljungdahl Pathway